filtered-Reactions.tbl (DriesClose/Validation-PaRMMoSaHN): glucosinolate biosynthesis from trihomomethionine
Organism: an organism or community that the file does not name
7 reactions and 3 genes.

1. L-Cysteine hydrogen-sulfide-lyase (deaminating; pyruvate-forming), EC 4.4.1.1, 4.2.1.15
   H2O + L-Cysteine => Pyruvate + H+ + NH3 + H2S  (cytosol)
   Genes: KMAKEL_01360 or KMAKEL_02960 or KMAKEL_12675

2. L-Cystine L-Cysteine-lyase (deaminating), EC 4.4.1.1, 4.2.1.15
   H2O + L-Cystine <=> Pyruvate + NH3 + Thiocysteine  (cytosol)
   Genes: KMAKEL_01360 or KMAKEL_02960 or KMAKEL_12675

3. Cystathionine L-homocysteine-lyase (deaminating), EC 4.4.1.13, 4.4.1.6, 4.4.1.8
   H2O + Cystathionine => Pyruvate + NH3 + Homocysteine  (cytosol)
   Genes: KMAKEL_01360 or KMAKEL_12675

4. Selenocystathionine L-homocysteine-lyase (deaminating), EC 4.4.1.13, 4.4.1.6, 4.4.1.8
   H2O + Selenocystathionine => Pyruvate + NH3 + Selenohomocysteine  (cytosol)
   Genes: KMAKEL_01360 or KMAKEL_12675

5. S-Alkyl-L-cysteine alkylthiol-lyase (deaminating), EC 4.4.1.13, 4.4.1.6, 4.4.1.8
   H+ + H2O + S-Alkyl-L-cysteine => Pyruvate + NH3 + Alkyl thiol  (cytosol)
   Genes: KMAKEL_01360 or KMAKEL_12675

6. RS-CH2-CH(NH3+)COO- thiol-lyase (deaminating), EC 4.4.1.13, 4.4.1.6, 4.4.1.8
   H+ + H2O + S-Aryl-L-cysteine => Pyruvate + NH3 + RSH  (cytosol)
   Genes: KMAKEL_01360 or KMAKEL_12675

7. L-cystathionine L-homocysteine-lyase (deaminating; pyruvate-forming), EC 4.4.1.13, 4.4.1.6, 4.4.1.8
   H2O + (2R)-2-azaniumyl-4-{[(2R)-2-azaniumyl-2-carboxylatoethyl]sulfanyl}butanoate => Pyruvate + NH3 + Homocysteine  (cytosol)
   Genes: KMAKEL_01360 or KMAKEL_12675

Genes: KMAKEL_01360, KMAKEL_02960, KMAKEL_12675